Gut microbiome atlas model msp_0651: Fatty acid biosynthesis
Organism: Prevotella sp. Marseille-P4119 (metagenomic species pangenome msp_0651)
43 reactions.
The model file names no subsystems; reactions are grouped by the subsystem or pathway that their identifiers have in BiGG, VMH, KEGG or MetaCyc, so a group may be only a fragment of its pathway.

reaction | equation | compartment | EC | gene rule | PMID
rxn00533: Acetyl-CoA:carbon-dioxide ligase (ADP-forming) | ATP + Acetyl-CoA + H2CO3 <=> ADP + Phosphate + H+ + Malonyl-CoA | cytosol | 6.4.1.2 | - | -
rxn05465: malonyl-ACP:[acyl-carrier-protein] transferase | Malonyl-CoA + ACP <=> CoA + Malonyl-acyl-carrierprotein- | cytosol | 2.3.1.0, 2.3.1.39, 2.3.1.85, 2.3.1.86 | - | -
rxn05343: Octanoyl-[acyl-carrier protein]:malonyl-[acyl-carrier-protein] | H+ + Octanoyl-ACP + Malonyl-acyl-carrierprotein- => CO2 + 3-oxodecanoyl-acp + ACP | cytosol | 2.3.1.41, 2.3.1.85, 2.3.1.86, 2.3.1.179, 2.3.1.180 | - | -
rxn05338: (3R)-3-Hydroxydecanoyl-[acyl-carrier-protein]:NADP+ oxidoreductase | NADPH + H+ + 3-oxodecanoyl-acp => NADP + (R)-3-Hydroxydecanoyl-[acyl-carrier protein] | cytosol | 1.1.1.100, 2.3.1.85, 2.3.1.86 | - | -
rxn05333: (3R)-3-Hydroxybutanoyl-[acyl-carrier-protein] hydro-lyase | (R)-3-Hydroxydecanoyl-[acyl-carrier protein] <=> H2O + (2E)-Decenoyl-[acp] | cytosol | 2.3.1.85, 2.3.1.86, 4.2.1.58, 4.2.1.60, 4.2.1.61 | - | -
rxn05327: Decanoyl-[acyl-carrier protein]:malonyl-CoA | NADH + H+ + (2E)-Decenoyl-[acp] => NAD + Decanoyl-ACP | cytosol | 1.3.1.9, 2.3.1.86 | - | -
rxn05348: Decanoyl-[acyl-carrier protein]:malonyl-[acyl-carrier-protein] | H+ + Decanoyl-ACP + Malonyl-acyl-carrierprotein- => CO2 + 3-oxododecanoyl-acp + ACP | cytosol | 2.3.1.41, 2.3.1.85, 2.3.1.86, 2.3.1.179, 2.3.1.180 | - | -
rxn05340: (3R)-3-Hydroxydodecanoyl-[acyl-carrier-protein]:NADP+ oxidoreductase | NADPH + H+ + 3-oxododecanoyl-acp => NADP + D-3-Hydroxydodecanoyl-[acp] | cytosol | 1.1.1.100, 2.3.1.85, 2.3.1.86 | - | -
rxn05331: (3R)-3-Hydroxybutanoyl-[acyl-carrier-protein] hydro-lyase | D-3-Hydroxydodecanoyl-[acp] <=> H2O + (2E)-Dodecenoyl-[acp] | cytosol | 2.3.1.85, 2.3.1.86, 4.2.1.58, 4.2.1.60, 4.2.1.61 | - | -
rxn05324: Dodecanoyl-[acyl-carrier protein]:malonyl-CoA | NADH + H+ + (2E)-Dodecenoyl-[acp] => NAD + Dodecanoyl-ACP | cytosol | 1.3.1.9, 2.3.1.86 | - | -
rxn05345: dodecanoyl-[acyl-carrier-protein]:malonyl-[acyl-carrier-protein] | H+ + Dodecanoyl-ACP + Malonyl-acyl-carrierprotein- => CO2 + 3-oxotetradecanoyl-acp + ACP | cytosol | 2.3.1.41, 2.3.1.85, 2.3.1.86, 2.3.1.179, 2.3.1.180 | - | -
rxn05342: (3R)-3-Hydroxytetradecanoyl-[acyl-carrier-protein]:NADP+ | NADPH + H+ + 3-oxotetradecanoyl-acp => NADP + HMA | cytosol | 1.1.1.100, 2.3.1.85, 2.3.1.86 | - | -
rxn05335: (3R)-3-Hydroxypalmitoyl-[acyl-carrier-protein] hydro-lyase | HMA <=> H2O + (2E)-Tetradecenoyl-[acp] | cytosol | 2.3.1.85, 2.3.1.86, 4.2.1.61 | - | -
rxn05323: Tetradecanoyl-[acyl-carrier protein]:malonyl-CoA | NADH + H+ + (2E)-Tetradecenoyl-[acp] => NAD + Myristoyl-ACP | cytosol | 1.3.1.9, 2.3.1.86 | - | -
rxn05344: Tetradecanoyl-[acyl-carrier protein]:malonyl-[acyl-carrier-protein] | H+ + Myristoyl-ACP + Malonyl-acyl-carrierprotein- => CO2 + 3-oxohexadecanoyl-acp + ACP | cytosol | 2.3.1.41, 2.3.1.85, 2.3.1.86, 2.3.1.179, 2.3.1.180 | - | -
rxn05336: (3R)-3-Hydroxypalmitoyl-[acyl-carrier-protein]:NADP+ oxidoreductase | NADPH + H+ + 3-oxohexadecanoyl-acp => NADP + R-3-hydroxypalmitoyl-acyl-carrierprotein- | cytosol | 1.1.1.100, 2.3.1.85, 2.3.1.86 | - | -
rxn05332: (3R)-3-Hydroxypalmitoyl-[acyl-carrier-protein] hydro-lyase | R-3-hydroxypalmitoyl-acyl-carrierprotein- <=> H2O + (2E)-Hexadecenoyl-[acp] | cytosol | 2.3.1.85, 2.3.1.86, 4.2.1.61 | - | -
rxn05328: Hexadecanoyl-[acyl-carrier protein]:malonyl-CoA | NADH + H+ + (2E)-Hexadecenoyl-[acp] => NAD + hexadecanoyl-acp | cytosol | 1.3.1.9, 2.3.1.86 | - | -
rxn05354: Hexadecanoyl-[acyl-carrier protein:malonyl-CoA | NADPH + H+ + (2E)-Hexadecenoyl-[acp] => NADP + hexadecanoyl-acp | cytosol | 1.3.1.10, 2.3.1.85 | - | -
rxn05351: Tetradecanoyl-[acyl-carrier protein]:malonyl-CoA | NADPH + H+ + (2E)-Tetradecenoyl-[acp] => NADP + Myristoyl-ACP | cytosol | 1.3.1.10, 2.3.1.85 | - | -
rxn06556: Dodecanoyl-[acyl-carrier-protein] hydrolase | H2O + Dodecanoyl-ACP => H+ + ddca + ACP | cytosol | 3.1.2.21, 3.1.2.14 | - | -
rxn05355: Dodecanoyl-[acyl-carrier protein]: malonyl-CoA | NADPH + H+ + (2E)-Dodecenoyl-[acp] => NADP + Dodecanoyl-ACP | cytosol | 1.3.1.10, 2.3.1.85 | - | -
rxn08433: fatty-acyl-ACP hydrolase | H2O + Decanoyl-ACP => H+ + Decanoate + ACP | cytosol | 3.1.2.14, 3.1.2.- | - | -
rxn05356: Decanoyl-[acyl-carrier protein]:malonyl-CoA | NADPH + H+ + (2E)-Decenoyl-[acp] => NADP + Decanoyl-ACP | cytosol | 1.3.1.10, 2.3.1.85 | - | -
rxn05346: butyryl-[acyl-carrier protein]:malonyl-[acyl-carrier-protein] | H+ + Butyryl-ACP + Malonyl-acyl-carrierprotein- => CO2 + 3-Oxohexanoyl-[acp] + ACP | cytosol | 2.3.1.41, 2.3.1.85, 2.3.1.86, 2.3.1.179, 2.3.1.180 | - | -
rxn05337: (3R)-3-Hydroxyhexanoyl-[acyl-carrier-protein]:NADP+ oxidoreductase | NADPH + H+ + 3-Oxohexanoyl-[acp] => NADP + D-3-Hydroxyhexanoyl-[acp] | cytosol | 1.1.1.100, 2.3.1.85, 2.3.1.86 | - | -
rxn05330: (3R)-3-Hydroxybutanoyl-[acyl-carrier-protein] hydro-lyase | D-3-Hydroxyhexanoyl-[acp] <=> H2O + (2E)-Hexenoyl-[acp] | cytosol | 2.3.1.85, 2.3.1.86, 4.2.1.58 | - | -
rxn05326: Hexanoyl-[acyl-carrier protein]:malonyl-CoA | NADH + H+ + (2E)-Hexenoyl-[acp] => NAD + Hexanoyl-ACP | cytosol | 1.3.1.9, 2.3.1.86 | - | -
rxn05350: hexanoyl-[acyl-carrier protein]:malonyl-[acyl-carrier-protein] | H+ + Hexanoyl-ACP + Malonyl-acyl-carrierprotein- => CO2 + 3-oxooctanoyl-acp + ACP | cytosol | 2.3.1.41, 2.3.1.85, 2.3.1.86, 2.3.1.179, 2.3.1.180 | - | -
rxn05341: (3R)-3-Hydroxyoctanoyl-[acyl-carrier-protein]:NADP+ oxidoreductase | NADPH + H+ + 3-oxooctanoyl-acp => NADP + (R)-3-Hydroxyoctanoyl-[acyl-carrier protein] | cytosol | 1.1.1.100, 2.3.1.85, 2.3.1.86 | - | -
rxn05334: (3R)-3-Hydroxybutanoyl-[acyl-carrier-protein] hydro-lyase | (R)-3-Hydroxyoctanoyl-[acyl-carrier protein] <=> H2O + (2E)-Octenoyl-[acp] | cytosol | 2.3.1.85, 2.3.1.86, 4.2.1.58, 4.2.1.59, 4.2.1.61 | - | -
rxn05325: Octanoyl-[acyl-carrier protein]:malonyl-CoA | NADH + H+ + (2E)-Octenoyl-[acp] => NAD + Octanoyl-ACP | cytosol | 1.3.1.9, 2.3.1.86 | - | -
rxn08438: fatty-acyl-ACP hydrolase | H2O + Octanoyl-ACP => H+ + octanoate + ACP | cytosol | 3.1.2.14, 3.1.2.- | - | -
rxn05352: Octanoyl-[acyl-carrier protein]:malonyl-CoA | NADPH + H+ + (2E)-Octenoyl-[acp] => NADP + Octanoyl-ACP | cytosol | 1.3.1.10, 2.3.1.85 | - | -
rxn05357: Hexanoyl-[acyl-carrier protein]:oxoacyl- and enoyl-reducing and | NADPH + H+ + (2E)-Hexenoyl-[acp] => NADP + Hexanoyl-ACP | cytosol | 1.3.1.10, 2.3.1.85 | - | -
rxn05347: Acyl-[acyl-carrier-protein]:malonyl-[acyl-carrier-protein] | H+ + Malonyl-acyl-carrierprotein- + Acetyl-ACP => CO2 + Acetoacetyl-ACP + ACP | cytosol | 2.3.1.41, 2.3.1.85, 2.3.1.86, 2.3.1.179, 2.3.1.180 | - | -
rxn05339: (3R)-3-Hydroxybutanoyl-[acyl-carrier protein]:NADP+ oxidoreductase | NADP + (R)-3-Hydroxybutanoyl-[acyl-carrier protein] <=> NADPH + H+ + Acetoacetyl-ACP | cytosol | 1.1.1.100, 2.3.1.85, 2.3.1.86 | - | -
rxn00947: Palmitate:CoA ligase (AMP-forming) | ATP + CoA + H+ + Palmitate => PPi + AMP + Palmitoyl-CoA | cytosol | 6.2.1.3 | - | -
rxn05329: (3R)-3-Hydroxybutanoyl-[acyl-carrier-protein] hydro-lyase | (R)-3-Hydroxybutanoyl-[acyl-carrier protein] <=> H2O + But-2-enoyl-[acyl-carrier protein] | cytosol | 4.2.1.58 | - | -
rxn05322: Butyryl-[acyl-carrier protein]:malonyl-CoA | NADH + H+ + But-2-enoyl-[acyl-carrier protein] => NAD + Butyryl-ACP | cytosol | 1.3.1.9, 2.3.1.86 | - | -
rxn05353: Butyryl-[acyl-carrier protein]:malonyl-CoA | NADPH + H+ + But-2-enoyl-[acyl-carrier protein] => NADP + Butyryl-ACP | cytosol | 1.3.1.10 | - | -
rxn07577: 3oxoacyl-acp reductase (c18:0) | NADPH + H+ + 3-Oxostearoyl-[acp] => NADP + 3-Hydroxystearoyl-[acp] | cytosol | 1.1.1.100 | - | -
rxn07579 | NADH + H+ + (2E)-Octadecenoyl-[acp] => NAD + Stearoyl-[acyl-carrier protein] | cytosol | 1.3.1.- | - | -